One subsystem of miBC2022_Anaerocaecibacter_muris_CLA_AA_M11-draft (thh32/MiMiC2), a genome-scale metabolic model of an organism or community that the file does not name: 16 reactions and 4 genes.

1. ATP:pyruvate 2-O-phosphotransferase, EC 2.7.1.40
   H+ + ADP + Phosphoenolpyruvate -> Pyruvate + ATP  (cytosol)
   Genes: NODE_1_length_400106_cov_444.264081_107995_109407

2. (S)-malate:NAD+ oxidoreductase, EC 1.1.1.37
   NAD + L-Malate <-> H+ + NADH + Oxaloacetate  (cytosol)
   Genes: NODE_2_length_399085_cov_448.486211_194256_193336

3. L-Aspartate:2-oxoglutarate aminotransferase, EC 2.6.1.1
   2-Oxoglutarate + L-Aspartate <-> L-Glutamate + Oxaloacetate  (cytosol)
   Genes: NODE_3_length_262420_cov_459.859973_157845_156655

4. L-Phenylalanine:2-oxoglutarate aminotransferase, EC 2.6.1.1, 2.6.1.57, 2.6.1.27
   2-Oxoglutarate + L-Phenylalanine <-> L-Glutamate + Phenylpyruvate  (cytosol)
   Genes: NODE_1_length_400106_cov_444.264081_185704_186738 or NODE_3_length_262420_cov_459.859973_157845_156655

5. L-Tyrosine:2-oxoglutarate aminotransferase, EC 2.6.1.1
   2-Oxoglutarate + L-Tyrosine <-> L-Glutamate + p-hydroxyphenylpyruvate  (cytosol)
   Genes: NODE_1_length_400106_cov_444.264081_185704_186738 or NODE_3_length_262420_cov_459.859973_157845_156655

6. L-Cysteine:2-oxoglutarate aminotransferase, EC 2.6.1.1
   2-Oxoglutarate + L-Cysteine <-> L-Glutamate + Mercaptopyruvate  (cytosol)
   Genes: NODE_3_length_262420_cov_459.859973_157845_156655

7. L-Cysteate:2-oxoglutarate aminotransferase, EC 2.6.1.1
   2-Oxoglutarate + L-Cysteate <-> L-Glutamate + 3-Sulfopyruvate  (cytosol)
   Genes: NODE_3_length_262420_cov_459.859973_157845_156655

8. 3-Sulfino-L-alanine:2-oxoglutarate aminotransferase, EC 2.6.1.1
   2-Oxoglutarate + 3-Sulfinoalanine <-> L-Glutamate + 3-Sulfinopyruvate  (cytosol)
   Genes: NODE_3_length_262420_cov_459.859973_157845_156655

9. L-erythro-4-Hydroxyglutamate:2-oxoglutarate aminotransferase, EC 2.6.1.1
   2-Oxoglutarate + (2S,4R)-2-amino-4-hydroxypentanedioate <-> L-Glutamate + (2R)-2-hydroxy-4-oxopentanedioate  (cytosol)
   Genes: NODE_3_length_262420_cov_459.859973_157845_156655

10. GTP:pyruvate 2-O-phosphotransferase, EC 2.7.1.40
   H+ + Phosphoenolpyruvate + GDP -> Pyruvate + GTP  (cytosol)
   Genes: NODE_1_length_400106_cov_444.264081_107995_109407

11. CTP:pyruvate 2-O-phosphotransferase, EC 2.7.1.40
   H+ + Phosphoenolpyruvate + CDP -> Pyruvate + CTP  (cytosol)
   Genes: NODE_1_length_400106_cov_444.264081_107995_109407

12. UTP:pyruvate 2-O-phosphotransferase, EC 2.7.1.40
   H+ + UDP + Phosphoenolpyruvate -> Pyruvate + UTP  (cytosol)
   Genes: NODE_1_length_400106_cov_444.264081_107995_109407

13. ITP:pyruvate 2-O-phosphotransferase, EC 2.7.1.40
   H+ + Phosphoenolpyruvate + IDP -> Pyruvate + ITP  (cytosol)
   Genes: NODE_1_length_400106_cov_444.264081_107995_109407

14. dATP:pyruvate 2-O-phosphotransferase, EC 2.7.1.40
   H+ + Phosphoenolpyruvate + dADP -> Pyruvate + dATP  (cytosol)
   Genes: NODE_1_length_400106_cov_444.264081_107995_109407

15. dGTP:pyruvate 2-O-phosphotransferase, EC 2.7.1.40
   H+ + Phosphoenolpyruvate + dGDP -> Pyruvate + dGTP  (cytosol)
   Genes: NODE_1_length_400106_cov_444.264081_107995_109407

16. NTP:pyruvate O2-phosphotransferase, EC 2.7.1.40
   H+ + Phosphoenolpyruvate + NDP -> Pyruvate + NTP  (cytosol)
   Genes: NODE_1_length_400106_cov_444.264081_107995_109407

Subsystem: anaerobic energy metabolism (invertebrates, cytosol)